One subsystem of AGORA2 Escherichia coli MP021017 5, a genome-scale metabolic model of Escherichia coli MP021017 5, version 2.01: 18 reactions and 37 genes.

1. 2-Hydroxy-3-oxoadipate glyoxylate-lyase (carboxylating)
   2-Hydroxy-3-oxoadipate + CO2 <-> 2-Oxoglutarate + glyoxylate + H+  (cytosol)
   Genes: ECMP0210175_RS12920

2. glyoxalate carboligase, EC 4.1.1.47
   2 glyoxylate + H+ -> 2-Hydroxy-3-oxopropanoate + CO2  (cytosol)
   Genes: ECMP0210175_RS02175 or WP_001096881.1

3. hydroxypyruvate isomerase, EC 5.3.1.22
   3-hydroxypyruvate <-> 2-Hydroxy-3-oxopropanoate  (cytosol)
   Genes: ECMP0210175_RS02180 or WP_001460571.1 or ECMP0210175_RS15205

4. tartronate semialdehyde reductase irreversible
   2-Hydroxy-3-oxopropanoate + H+ + NADH -> D-glycerate + NAD+  (cytosol)
   Genes: (WP_001303675.1 or ECMP0210175_RS02185 or WP_000765839.1 or ECMP0210175_RS17705) or (WP_001303675.1 or ECMP0210175_RS02185 or WP_000765839.1 or ECMP0210175_RS17705)

5. Glycerate Kinase, EC 2.7.1.165, 2.7.1.31
   ATP + D-glycerate -> D-Glycerate 2-phosphate + ADP + H+  (cytosol)
   Genes: ECMP0210175_RS03495 or WP_000789751.1 or ECMP0210175_RS09165

6. tartronate semialdehyde reductase, NADP, EC 1.1.1.60
   2-Hydroxy-3-oxopropanoate + H+ + NADPH <-> D-glycerate + NADP+  (cytosol)
   Genes: (WP_000765839.1 or ECMP0210175_RS17705 or ECMP0210175_RS02185 or WP_001303675.1) or (WP_001303675.1 or ECMP0210175_RS02185 or ECMP0210175_RS17705 or WP_000765839.1)

7. Glyoxylate Oxidase
   glyoxylate + H2O + NAD+ -> 2 H+ + NADH + oxalate(2-)  (cytosol)
   Genes: WP_001687797.1 or WP_001688058.1 or WP_000153502.1 or WP_001582812.1

8. Glyoxylate:NADP+ oxidoreductase (CoA-oxalylating)
   CoA + glyoxylate + NADP+ <-> NADPH + oxalyl-CoA  (cytosol)
   Genes: WP_071590950.1

9. Glyoxylate synthase, reversible, EC 2.3.3.9
   CoA + H+ + L-malate <-> Acetyl-CoA + glyoxylate + H2O  (cytosol)
   Genes: 1116061.3.4501_44.peg

10. Formate Dehydrogenase, EC 1.2.1.2
   Formate + NAD+ -> CO2 + NADH  (cytosol)
   Genes: ECMP0210175_RS08100 or (ECMP0210175_RS08090 or ECMP0210175_RS08085) or ECMP0210175_RS08095 or (ECMP0210175_RS21900 or ECMP0210175_RS21905) or ECMP0210175_RS21890 or ECMP0210175_RS21895 or ECMP0210175_RS21910

11. Formamide hydro-lyase
   Formamide <-> hydrogen cyanide + H2O  (cytosol)
   Genes: ECMP0210175_RS23395

12. Glycolaldehyde dehydrogenase, EC 1.2.1.21
   glycolaldehyde + H2O + NAD+ <-> glycolate + 2 H+ + NADH  (cytosol)
   Genes: ECMP0210175_RS07685

13. lacaldehyde reductase (S-propane-1,2-diol forming), EC 1.1.1.77
   H+ + (S)-lactaldehyde + NADH <-> (S)-propane-1,2-diol + NAD+  (cytosol)
   Genes: (WP_000013588.1 or ECMP0210175_RS15625) or (ECMP0210175_RS15625 or WP_000013588.1)

14. Phosphoglycolate Phosphatase, EC 3.1.3.18
   2-phosphonatoglycolate(3-) + H2O -> glycolate + phosphate  (cytosol)
   Genes: WP_000032691.1 or ECMP0210175_RS19025

15. (R,R)-tartrate carboxy-lyase (D-glycerate-forming), irreversible
   H+ + L-tartrate -> CO2 + D-glycerate  (cytosol)
   Genes: ECMP0210175_RS10275 and ECMP0210175_RS10275

16. L(+)-tartrate dehydratase, EC 4.2.1.32
   L-tartrate -> H2O + Oxaloacetate  (cytosol)
   Genes: ECMP0210175_RS17400 or ECMP0210175_RS17395

17. tartrate dehydrogenase, EC 1.1.1.93
   NAD+ + L-tartrate <-> H+ + NADH + Oxaloglycolate  (cytosol)
   Genes: (ECMP0210175_RS10275 and ECMP0210175_RS10275) or ECMP0210175_RS10275

18. meso-Tartaric acid:NAD+ oxidoreductase, EC 1.1.1.93
   NAD+ + meso-Tartrate <-> H+ + NADH + Oxaloglycolate  (cytosol)
   Genes: (ECMP0210175_RS10275 and ECMP0210175_RS10275) or ECMP0210175_RS10275

Subsystem: Glyoxylate and dicarboxylate metabolism